One subsystem of GCA_013009555.1 (dienerlab/2026_strain_course), a genome-scale metabolic model of an organism or community that the file does not name: 8 reactions and 8 genes.

- ATP + L-Aspartate <-> ADP + 4-Phospho-L-aspartate in the cytosol. ATP:L-aspartate 4-phosphotransferase (EC 2.7.2.4), encoded by CP046176_1_2877 or CP046176_1_788.
- Phosphate + NADP + L-Aspartate4-semialdehyde <-> H+ + NADPH + 4-Phospho-L-aspartate in the cytosol. L-Aspartate-4-semialdehyde:NADP+ oxidoreductase (phosphorylating) (EC 1.2.1.11), encoded by CP046176_1_3454.
- Pyruvate + L-Aspartate4-semialdehyde -> H+ + H2O + (2S,4S)-4-Hydroxy-2,3,4,5-tetrahydrodipicolinate in the cytosol. L-Aspartate-4-semialdehyde hydro-lyase (adding pyruvate and cyclizing) (EC 4.3.3.7), encoded by CP046176_1_2315.
- H+ + NADH + (2S,4S)-4-Hydroxy-2,3,4,5-tetrahydrodipicolinate -> H2O + NAD + tetrahydrodipicolinate in the cytosol. 2,3,4,5-Tetrahydrodipicolinate:NAD+ oxidoreductase (EC 1.17.1.8), no gene assigned.
- 2-Oxoglutarate + LL-2,6-Diaminopimelate <-> H+ + H2O + L-Glutamate + tetrahydrodipicolinate in the cytosol. LL-2,6-diaminoheptanedioate:2-oxoglutarate aminotransferase (EC 2.6.1.83), encoded by CP046176_1_1686 or CP046176_1_803.
- H+ + NADPH + (2S,4S)-4-Hydroxy-2,3,4,5-tetrahydrodipicolinate -> H2O + NADP + tetrahydrodipicolinate in the cytosol. 2,3,4,5-Tetrahydrodipicolinate:NADP+ oxidoreductase (EC 1.17.1.8), no gene assigned.
- LL-2,6-Diaminopimelate <-> meso-2,6-Diaminopimelate in the cytosol. LL-2,6-Diaminoheptanedioate 2-epimerase (EC 5.1.1.7), encoded by CP046176_1_1687.
- H+ + meso-2,6-Diaminopimelate -> CO2 + L-Lysine in the cytosol. meso-2,6-diaminoheptanedioate carboxy-lyase (L-lysine-forming) (EC 4.1.1.20), encoded by CP046176_1_2878.

Subsystem: L-lysine biosynthesis VI